Path2Models BMID000000141191: Reactions with no subsystem (part 4 of 4)
Organism: Acidaminococcus fermentans (strain ATCC 25085 / DSM 20731 / VR4)
543 reactions and 269 genes.

reaction | equation | compartment | EC | gene rule | PMID
MNXR24306_i | a polycistronic tRNA precursor <-> a polycistronic tRNA precursor + a tRNA precursor with a 5' extension and a long 3' trailer | intracellular | 3.1.26.12 | - | -
MNXR21031_i | (5-hydroxyindol-3-yl)acetaldehyde + L-cysteine zwitterion <-> 5-hydroxyindole thiazolidine carboxylate + H2O | intracellular | - | - | -
MNXR61613_i | pyruvate + 3'-phospho-L-histidine <-> a [protein]-L-histidine + phosphoenolpyruvate | intracellular | 2.7.3.9 | MetaCyc_GHUL_861_MONOMER | -
MNXR19579_i | H(+) + a protein N-phospho-L-histidine + ADP <-> ATP + a [protein]-L-histidine | intracellular | 2.7.13.3 | MetaCyc_GHUL_132_MONOMER or MetaCyc_GHUL_699_MONOMER | -
MNXR63614_i | 2 H2O + 2 ATP + 2 L-glutamine zwitterion + cobyrinate <-> 3 H(+) + 2 ADP + 2 L-glutamate + 2 phosphate + cob(II)yrinic acid a,c diamide(4-) | intracellular | 6.3.5.11 | MetaCyc_GHUL_2153_MONOMER | -
MNXR37110_i | ATP + an N10-formyl-tetrahydrofolate + L-glutamate <-> ADP + an N10-formyl-tetrahydrofolate + phosphate | intracellular | 6.3.2.17 | MetaCyc_GHUL_422_MONOMER | -
MNXR37935_i | a 5,10-methylene-tetrahydrofolate + ATP + L-glutamate <-> a 5,10-methylene-tetrahydrofolate + ADP + phosphate | intracellular | 6.3.2.17 | MetaCyc_GHUL_422_MONOMER | -
MNXR57496_i | H(+) + ascorbate + L-dehydroascorbate <-> 2 Ascorbate radical | intracellular | 1.11.1.11 | - | -
MNXR56782_i | 2 H2O + 2 Ascorbate radical <-> 2 H(+) + 2 ascorbate + hydrogen peroxide | intracellular | 1.11.1.11 | - | -
MNXR22154_i | H(+) + 2 ascorbate + hydrogen peroxide <-> ascorbate + 2 H2O + L-dehydroascorbate | intracellular | 1.11.1.11 | - | -
MNXR22392_i | H(+) + H2O + L-dehydroascorbate <-> dehydroascorbate (bicyclic form) | intracellular | - | - | -
MNXR22391_i | H(+) + 2,3-diketogulonate <-> dehydroascorbate (bicyclic form) | intracellular | - | - | -
MNXR22393_i | 3 H(+) + L-threonate + oxalate(2-) <-> hydrogen peroxide + dehydroascorbate (bicyclic form) | intracellular | - | - | -
MNXR22397_i | 3 H(+) + cyclic-2,3-O-oxalyl-L-threonate <-> dehydroascorbate (bicyclic form) | intracellular | - | - | -
MNXR22800_i | 2 a biotinylated [BCCP monomer] <-> a biotinylated [BCCP dimer] | intracellular | - | - | -
citrate hydroxymutase | isocitrate(3-) <-> citrate | intracellular | 4.2.1.3 | ACFER_RS00525 or ACFER_RS03310 or ACFER_RS10090 or ACFER_RS10100 | -
3-isopropylmalate dehydratase | (2S)-2-isopropylmalate(2-) <-> (2R,3S)-3-isopropylmalate(2-) | intracellular | 4.2.1.33 | leuC or ACFER_RS00820 or MetaCyc_GHUL_160_MONOMER or MetaCyc_GHUL_161_MONOMER | -
MNXR55552_i | H(+) + guanosine 3',5'-bis(diphosphate) + AMP <-> ATP + GDP(2-) | intracellular | 2.7.6.5 | MetaCyc_GHUL_1576_MONOMER | -
MNXR63988_i | H2O + dGDP + an oxidized NrdH glutaredoxin-like protein <-> GDP(2-) + a reduced NrdH glutaredoxin-like protein | intracellular | 1.17.4.- | - | -
MNXR62119_i | CDP + an oxidized NrdH glutaredoxin-like protein <-> H2O + dCDP + a reduced NrdH glutaredoxin-like protein | intracellular | 1.17.4.- | - | -
MNXR63986_i | UDP + a reduced NrdH glutaredoxin-like protein <-> H2O + dUDP + an oxidized NrdH glutaredoxin-like protein | intracellular | 1.17.4.- | - | -
MNXR63987_i | H2O + dADP + an oxidized NrdH glutaredoxin-like protein <-> ADP + a reduced NrdH glutaredoxin-like protein | intracellular | 1.17.4.- | - | -
MNXR20666_i | H2O + a protein-L-tyrosine phosphate <-> a [protein]-L-tyrosine + phosphate | intracellular | 3.1.3.48 | MetaCyc_GHUL_1101_MONOMER or MetaCyc_GHUL_1610_MONOMER or MetaCyc_GHUL_595_MONOMER | -
MNXR19561_i | H(+) + ADP + a protein-L-tyrosine phosphate <-> ATP + a [protein]-L-tyrosine | intracellular | 2.7.10.1, 2.7.10.2 | MetaCyc_GHUL_598_MONOMER | -
3-Hydroxy-2-methylpropanoyl-CoA hydrolase | H(+) + CoA + 3-hydroxy-2-isobutyrate <-> 3-hydroxy-2-methylpropanoyl-CoA(4-) + H2O | intracellular | 3.1.2.4 | MetaCyc_GHUL_1533_MONOMER | -
MNXR62029_i | H2O + methylacrylyl-CoA <-> 3-hydroxy-2-methylpropanoyl-CoA(4-) | intracellular | 4.2.1.17 | MetaCyc_GHUL_582_MONOMER or MetaCyc_GHUL_1533_MONOMER | -
MNXR61838_i | ATP + double-stranded DNA <-> a negatively supercoiled DNA + ADP + phosphate | intracellular | 5.99.1.3 | MetaCyc_GHUL_8_MONOMER or MetaCyc_GHUL_11_MONOMER | -
MNXR20040_i | a negatively supercoiled DNA <-> a relaxed DNA | intracellular | 5.99.1.2 | MetaCyc_GHUL_1305_MONOMER | -
MNXR24544_i | a (R)-3-hydroxylignoceroyl-[acp] <-> a trans-tetracos-2-enoyl-[acp] + H2O | intracellular | 2.3.1.- | - | -
MNXR63669_i | limit dextrin <-> a limit dextrin with short branches | intracellular | 2.4.1.25 | MetaCyc_GHUL_429_MONOMER | -
MNXR19762_i | beta-D-glucose + a debranched limit dextrin <-> a limit dextrin with short branches + H2O | intracellular | 3.2.1.33 | - | -
MNXR19648_i | an AP(apurinic or apyrimidinic) site created by glycosylic bond cleavage <-> AP site removed from DNA | intracellular | 3.1.21.2 | MetaCyc_GHUL_700_MONOMER | -
MNXR20792_i | (S)-4,5-dihydroxypentane-2,3-dione <-> (2S,4S)-2-methyl-2,4-dihydroxydihydrofuran-3-one | intracellular | - | - | -
MNXR20794_i | H2O + (2S,4S)-2-methyl-2,4-dihydroxydihydrofuran-3-one <-> (2S,4S)-2-methyl-2,3,3,4-tetrahydroxytetrahydrofuran | intracellular | - | - | -
D-glycero-beta-D-manno-heptose-7-phosphate aldose-ketose-isomerase | sedoheptulose 7-phosphate(2-) <-> D-glycero-D-manno-heptose 7-phosphate | intracellular | 5.3.1.28 | MetaCyc_GHUL_1721_MONOMER | -
MNXR62606_i | H2O + Asn-tRNA(Asn) <-> 2 H(+) + L-asparagine zwitterion + tRNA(Asn) | intracellular | 3.1.1.29 | MetaCyc_GHUL_1501_MONOMER | -
RXN-14026 | CMP + H2O <-> cytidine + phosphate | intracellular | - | MetaCyc_GHUL_885_MONOMER | -
MNXR20567_i | H(+) + N-acetyl-D-glucosamine 6-phosphate + ADP <-> N-acetyl-beta-D-glucosamine + ATP | intracellular | 2.7.1.59 | MetaCyc_GHUL_512_MONOMER | -
MNXR24494_i | a (R)-3-hydroxyarachidoyl-[acp] <-> a trans-eicos-2-enoyl-[acp] + H2O | intracellular | 2.3.1.- | - | -
MNXR24324_i | AMP + RNase II substrate with no poly-A tail <-> RNase II poly-A substrate mRNA | intracellular | 3.1.13.1 | MetaCyc_GHUL_1028_MONOMER | -
D-arabinose-5-phosphate aldose-ketose-isomerase | D-arabinose 5-phosphate <-> D-ribulose 5-phosphate(2-) | intracellular | 5.3.1.13 | MetaCyc_GHUL_1747_MONOMER | -
MNXR48354_i | a tRNA pseudouridine38-40 <-> a tRNA uridine38-40 | intracellular | 5.4.99.12 | MetaCyc_GHUL_842_MONOMER or MetaCyc_GHUL_1053_MONOMER or MetaCyc_GHUL_1408_MONOMER or MetaCyc_GHUL_1566_MONOMER or MetaCyc_GHUL_369_MONOMER | -
MNXR20312_i | a protein with oxidized disulfide bonds <-> a protein with reduced sulfide groups | intracellular | - | MetaCyc_GHUL_1015_MONOMER | -
MNXR61873_i | H2O + N-substituted aminoacyl-tRNA <-> an N-substituted amino acid + polynucleotide | intracellular | 3.1.1.29 | MetaCyc_GHUL_1501_MONOMER | -
MNXR49336_i | peptidylproline (ω = 180) <-> peptidylproline (ω = 0) | intracellular | 5.2.1.8 | MetaCyc_GHUL_202_MONOMER or MetaCyc_GHUL_1310_MONOMER | -
MNXR22398_i | 2,3-diketogulonate <-> 2-carboxy-L-xylonolactone | intracellular | - | - | -
MNXR22399_i | H2O + 2-carboxy-L-xylonolactone <-> H(+) + 2-carboxy-L-threo-pentonate | intracellular | - | - | -
MNXR63873_i | single-stranded DNA <-> a short RNA Segment | intracellular | 2.7.7.- | MetaCyc_GHUL_1852_MONOMER | -
RXN-14006 | S-methyl-5-thio-D-ribulose 1-phosphate(2-) <-> 1-methylthio-xylulose 5-phosphate: C6H11O7PS | intracellular | - | - | -
MNXR22400_i | cyclic- 3,4-O-oxalyl-L-threonate <-> cyclic-2,3-O-oxalyl-L-threonate | intracellular | - | - | -
MNXR62354_i | H(+) + N-acetylmuramoyl-L-alanyl-D-glutamyl-L-lysyl-D-alanine-diphosphoundecaprenyl-N-acetylglucosamine + UDP <-> N-acetylmuramoyl-L-alanyl-γ-D-glutamyl-L-lysyl- D-alanyl-diphosphoundecaprenol + UDP-N-acetyl-alpha-D-glucosamine(2-) | intracellular | 2.4.1.227 | MetaCyc_GHUL_1357_MONOMER | -
MNXR37391_i | ditrans,octacis-undecaprenyl phosphate + UDP-N-acetylmuramoyl-L-alanyl-γ-D-glutamyl-L-lysyl-D-alanine <-> N-acetylmuramoyl-L-alanyl-γ-D-glutamyl-L-lysyl- D-alanyl-diphosphoundecaprenol + UMP(2-) | intracellular | 2.7.8.13 | MetaCyc_GHUL_1359_MONOMER | -
UDP-N-acetyl-D-glucosamine:undecaprenyl-phosphate N-acetyl-D-glucosamine phosphotransferase | UDP-N-acetyl-alpha-D-glucosamine(2-) + ditrans,octacis-undecaprenyl phosphate <-> N-acetyl-D-glucosaminyldiphospho-ditrans,octacis-undecaprenol + UMP(2-) | intracellular | 2.7.8.33 | MetaCyc_GHUL_1784_MONOMER | -
MNXR61617_i | UMP(2-) + α-D-galactosyl-diphosphoundecaprenol <-> ditrans,octacis-undecaprenyl phosphate + UDP-alpha-D-galactose | intracellular | 2.7.8.6 | MetaCyc_GHUL_599_MONOMER or MetaCyc_GHUL_774_MONOMER | -
MNXR64195_i | a prenyl-P-P-GlcNAc-ManNAc-P-Gro-(P-Gro)m-(Glc)n + peptidoglycan <-> a peptidoglycan-P-GlcNAc-ManNAc-P-Gro-(P-Gro)m(Glc)n + ditrans,octacis-undecaprenyl phosphate | intracellular | 2.7.8.- | - | -
MNXR36198_i | UDP-N-acetylmuramoyl-L-alanyl-gamma-D-glutamyl-L-lysyl-D-alanyl-D-alanine(3-) + ditrans,octacis-undecaprenyl phosphate <-> undecaprenyldiphosphonato-N-acetylmuramoyl-L-alanyl-D-gamma-glutamyl-L-lysyl-D-alanyl-D-alanine + UMP(2-) | intracellular | 2.7.8.13 | MetaCyc_GHUL_1359_MONOMER | -
RXN-14025 | UMP(2-) + H2O <-> uridine + phosphate | intracellular | - | MetaCyc_GHUL_885_MONOMER | -
MNXR62269_i | UDP-N-acetylmuramoyl-L-alanyl-D-glutamyl-6-carboxy-L-lysyl-D-alanyl-D-alanine + trans,octacis-decaprenyl phosphate <-> N-acetylmuramoyl-pentapeptide-diphospho-decaprenol + UMP(2-) | intracellular | 2.7.8.- | MetaCyc_GHUL_1359_MONOMER | -
MNXR62270_i | H(+) + N-acetylglucosamine--N-acetylmuramyl-(pentapeptide) pyrophosphoryl-decaprenol + UDP <-> N-acetylmuramoyl-pentapeptide-diphospho-decaprenol + UDP-N-acetyl-alpha-D-glucosamine(2-) | intracellular | 2.4.1.227 | MetaCyc_GHUL_1357_MONOMER | -
UDP-N-acetyl-D-mannosamine:N-acetyl-beta-D-glucosaminyldiphosphoundecaprenol beta-1,4-N-acetylmannosaminyltransferase | H(+) + UDP + N-acetyl-beta-D-mannosaminyl-(1->4)-N-acetyl-D-glucosaminyl undecaprenyl diphosphate <-> N-acetyl-D-glucosaminyldiphospho-ditrans,octacis-undecaprenol + UDP-N-acetyl-alpha-D-mannosamine | intracellular | 2.4.1.187 | MetaCyc_GHUL_817_MONOMER | -
MNXR24138_i | a DNA containing a apyrimidinic site <-> a damaged DNA pyrimidine | intracellular | 4.2.99.18 | MetaCyc_GHUL_664_MONOMER or MetaCyc_GHUL_1539_MONOMER | -
MNXR62124_i | (S)-4,5-dihydroxypentane-2,3-dione <-> (2R,4S)-2-methyl-2,4-dihydroxydihydrofuran-3-one | intracellular | - | - | -
MNXR62125_i | H2O + (2R,4S)-2-methyl-2,4-dihydroxydihydrofuran-3-one <-> (2R,4S)-2-methyltetrahydrofuran-2,3,3,4-tetrol | intracellular | - | - | -
MNXR63884_i | H2O + limit dextrin <-> alpha-maltotetraose + a debranched limit dextrin | intracellular | 3.2.1.33 | - | -
MNXR37839_i | alpha-D-glucose 1-phosphate(2-) <-> a debranched limit dextrin + phosphate | intracellular | 2.4.1.1 | MetaCyc_GHUL_426_MONOMER | -
MNXR39730_i | beta-D-glucose + alpha-maltotetraose <-> alpha-maltotriose + beta-maltose | intracellular | 2.4.1.25 | MetaCyc_GHUL_429_MONOMER | -
MNXR62566_i | linear maltodextrin + alpha-D-glucose <-> linear maltodextrin + beta-maltose | intracellular | 2.4.1.25 | MetaCyc_GHUL_429_MONOMER | -
1,4-alpha-D-Glucan:orthophosphate alpha-D-glucosyltransferase | linear maltodextrin + phosphate <-> linear maltodextrin + alpha-D-glucose 1-phosphate(2-) | intracellular | 2.4.1.1 | MetaCyc_GHUL_426_MONOMER | -
MNXR61973_i | limit dextrin + alpha-D-glucose 1-phosphate(2-) <-> glycogen + phosphate | intracellular | 2.4.1.1 | MetaCyc_GHUL_426_MONOMER | -
MNXR61970_i | alpha-D-glucose <-> glycogen | intracellular | 2.4.1.18 | MetaCyc_GHUL_427_MONOMER | -
MNXR37145_i | alpha-maltotetraose + alpha-D-glucose 1-phosphate(2-) <-> glycogen + phosphate | intracellular | 2.4.1.1 | MetaCyc_GHUL_426_MONOMER | -
MNXR37629_i | a long-linear glucan + phosphate <-> a long-linear glucan + alpha-D-glucose 1-phosphate(2-) | intracellular | 2.4.1.1 | MetaCyc_GHUL_426_MONOMER | -
MNXR22483_i | a long-linear glucan + alpha-D-glucose <-> a short glucan | intracellular | 2.4.1.25 | MetaCyc_GHUL_429_MONOMER | -
MNXR37560_i | a linear malto-oligosaccharide + phosphate <-> a linear malto-oligosaccharide + alpha-D-glucose 1-phosphate(2-) | intracellular | 2.4.1.1 | MetaCyc_GHUL_426_MONOMER | -
MNXR39737_i | alpha-maltotriose + alpha-D-glucose 1-phosphate(2-) <-> alpha-maltotetraose + phosphate | intracellular | 2.4.1.1 | MetaCyc_GHUL_426_MONOMER | -
MNXR63885_i | phosphate + alpha-D-glucose <-> alpha-D-glucose 1-phosphate(2-) + alpha-D-glucose | intracellular | 2.4.1.1 | MetaCyc_GHUL_426_MONOMER | -
MNXR61972_i | ADP + alpha-D-glucose <-> ADP-D-glucose + alpha-D-glucose | intracellular | 2.4.1.21 | MetaCyc_GHUL_428_MONOMER | -
MNXR39720_i | H2O + alpha-maltotriose <-> beta-maltose + alpha-D-glucose | intracellular | 3.2.1.20 | MetaCyc_GHUL_429_MONOMER | -
MNXR39733_i | beta-D-glucose + alpha-maltoheptaose <-> alpha-maltohexaose + beta-maltose | intracellular | - | MetaCyc_GHUL_429_MONOMER | -
MNXR14470_i | H2O + nigerose <-> 2 alpha-D-glucose | intracellular | 3.2.1.-, 3.2.1.20, 3.2.1.3 | MetaCyc_GHUL_685_MONOMER or MetaCyc_GHUL_1532_MONOMER | -
MNXR37313_i | beta-D-glucose 1-phosphate(2-) <-> alpha-D-glucose 1-phosphate(2-) | intracellular | - | - | -
MNXR62592_i | alpha-maltotriose + glucan <-> D-glucopyranose + glucan | intracellular | 2.4.1.25 | MetaCyc_GHUL_429_MONOMER | -
MNXR20028_i | a 3'-terminal unsaturated sugar + a 5'-phosphopolynucleotide <-> a DNA containing abasic site | intracellular | 4.2.99.18 | MetaCyc_GHUL_664_MONOMER or MetaCyc_GHUL_1539_MONOMER | -
MNXR63002_i | 2-Hydroxy-2,4-pentadienoate <-> (3Z)-2-oxopent-3-enoate | intracellular | - | - | -
aryl-sulfate sulfohydrolase | H(+) + phenol + sulfate <-> aryl sulfate + H2O | intracellular | 3.1.6.1 | MetaCyc_GHUL_526_MONOMER or MetaCyc_GHUL_1047_MONOMER or MetaCyc_GHUL_1788_MONOMER | -
MNXR49662_i | cellodextrin <-> cellulose + H2O | intracellular | 3.2.1.4 | MetaCyc_GHUL_685_MONOMER or MetaCyc_GHUL_1532_MONOMER | -
MNXR21182_i | 4 H2O + 2 a peptidoglycan dimer (mycobacteria) <-> H(+) + a peptidoglycan with D,D cross-links (mycobacteria) + 4 D-alanine zwitterion + ω, mono-trans,octa-cis-decaprenyl diphosphate | intracellular | - | MetaCyc_GHUL_1416_MONOMER | -
MNXR21372_i | H(+) + ω, mono-trans,octa-cis-decaprenyl diphosphate + a peptidoglycan dimer (mycobacteria) <-> 2 N-acetylglucosamine--N-acetylmuramyl-(pentapeptide) pyrophosphoryl-decaprenol | intracellular | 2.4.1.- | MetaCyc_GHUL_1416_MONOMER | -
MNXR21181_i | 4 H2O + 2 a peptidoglycan dimer (mycobacteria) <-> H(+) + a peptidoglycan with L,D cross-links (mycobacteria) + 4 D-alanine zwitterion + ω, mono-trans,octa-cis-decaprenyl diphosphate | intracellular | - | - | -
MNXR62356_i | H(+) + a peptidoglycan tetramer with L,D cross-links (L-lys-D-Asn-L-Lys) + 4 D-alanine zwitterion + Undecaprenyl diphosphate <-> 2 a peptidoglycan dimer (tetrapeptide) + 3 H2O | intracellular | 3.4.16.- | - | -
MNXR35070_i | D-alanine zwitterion + UDP-N-acetylmuramoyl-L-alanyl-γ-D-glutamyl-L-lysyl-D-alanine <-> UDP-N-acetylmuramoyl-L-alanyl-gamma-D-glutamyl-L-lysyl-D-alanyl-D-alanine(3-) + H2O | intracellular | 3.4.17.14 | - | -
MNXR26369_i | H(+) + UDP-N-acetylmuramoyl-L-alanyl-gamma-D-glutamyl-L-lysyl-D-alanyl-D-alanine(3-) + ADP + phosphate <-> ATP + D-alanyl-D-alanine + UDP-N-acetylmuramoyl-L-alanyl-D-gamma-glutamyl-L-lysine(3-) | intracellular | 6.3.2.10 | MetaCyc_GHUL_1360_MONOMER | -
MNXR62348_i | a peptidoglycan dimer (meso-diaminopimelate containing) + 2 H2O <-> a peptidoglycan with D,D cross-links (meso-diaminopimelate containing) + 2 D-alanine zwitterion + Undecaprenyl diphosphate | intracellular | 3.4.16.4 | MetaCyc_GHUL_126_MONOMER | -
MNXR62357_i | H(+) + a peptidoglycan dimer (E. faeciums) + Undecaprenyl diphosphate <-> 2 N-acetylmuramoyl-L-alanyl-D-isoglutaminyl-N-(β-D-asparaginyl)-L-lysyl-D-alanyl-D-alanine-diphosphoundecaprenyl-N-acetylglucosamine | intracellular | 2.4.1.129 | MetaCyc_GHUL_126_MONOMER or MetaCyc_GHUL_627_MONOMER or MetaCyc_GHUL_1898_MONOMER | -
MNXR61525_i | undecaprenyldiphosphonato-N-acetyl-(N-acetylglucosaminyl)muramoyl-L-alanyl-gamma-D-glutamyl-L-lysyl-D-alanyl-D-alanine + peptidoglycan <-> peptidoglycan + Undecaprenyl diphosphate | intracellular | 2.4.1.129 | MetaCyc_GHUL_126_MONOMER or MetaCyc_GHUL_627_MONOMER or MetaCyc_GHUL_1898_MONOMER | -
MNXR62347_i | H(+) + a peptidoglycan dimer (S. aureus) + Undecaprenyl diphosphate <-> 2 undecaprenyldiphospho-N-acetyl-(N-acetylglucosaminyl)muramoyl-L-alanyl-D-isoglutaminyl-(glycyl)5-L-lysyl-D-alanyl-D-alanine | intracellular | 2.4.1.129 | MetaCyc_GHUL_126_MONOMER or MetaCyc_GHUL_627_MONOMER or MetaCyc_GHUL_1898_MONOMER | -
MNXR63920_i | H(+) + a peptidoglycan dimer (meso-diaminopimelate containing) + Undecaprenyl diphosphate <-> 2 N-acetylmuramoyl-L-alanyl-D-glutamyl-meso-2,6-diaminopimelyl-D-alanyl-D-alanine-diphosphoundecaprenyl-N-acetylglucosamine | intracellular | 2.4.1.129 | MetaCyc_GHUL_126_MONOMER or MetaCyc_GHUL_627_MONOMER or MetaCyc_GHUL_1898_MONOMER | -
MNXR2850_i | D-galacturonate <-> D-tagaturonate | intracellular | 5.3.1.12 | - | -
MNXR24228_i | GlcNAc-1,6-anhMurNAc-L-Ala-γ-D-Glu-DAP-D-Ala + H2O <-> N-acetyl-β-D-glucosamine(anhydrous)-N-acetylmuramate + L-alanyl-gamma-D-glutamyl-meso-diaminopimelate-D-alanine | intracellular | 3.5.1.28 | MetaCyc_GHUL_929_MONOMER or MetaCyc_GHUL_1690_MONOMER | -
MNXR2316_i | (6R)-5,10-methenyltetrahydrofolate + ADP + phosphate <-> (6S)-5-formyltetrahydrofolate(2-) + ATP | intracellular | 6.3.3.2 | MetaCyc_GHUL_1582_MONOMER | -
MNXR23659_i | hypoglycin A + glutathione <-> hypoglycin B + L-cysteinylglycine | intracellular | 2.3.2.2 | MetaCyc_GHUL_2120_MONOMER | -
MNXR20037_i | a cis-Δ3-decenoyl-[acp] <-> a trans-Δ2-decenoyl-[acp] | intracellular | 5.3.3.14 | - | -
MNXR23435_i | ethanol + phosphate <-> ethyl phosphate(2-) + H2O | intracellular | 3.1.3.1 | MetaCyc_GHUL_1958_MONOMER | -
MNXR23438_i | H2O + 7H-purine <-> 2 H(+) + 8-hydroxypurine | intracellular | - | - | -
MNXR23439_i | H2O + 8-hydroxypurine <-> 6,8-dihydroxypurine | intracellular | - | - | -
MNXR23436_i | H2O + hypoxanthine <-> 6,8-dihydroxypurine | intracellular | - | - | -
MNXR63612_i | H2O + 6,8-dihydroxypurine <-> 4 H(+) + urate | intracellular | - | - | -
beta-Lactamhydrolase | beta-lactam + H2O <-> a substituted β-amino acid | intracellular | 3.5.2.6 | MetaCyc_GHUL_1286_MONOMER or MetaCyc_GHUL_1654_MONOMER | -
MNXR61793_i | H2O + bleomycin <-> a deamido-bleomycin | intracellular | 3.4.22.40 | MetaCyc_GHUL_1094_MONOMER | -
ATP:3'-dephospho-CoA 5-triphosphoribosyltransferase | adenine + 2'-(5''-triphosphoribosyl)-3'-dephospho-CoA <-> ATP + 3'-dephospho-CoA(2-) | intracellular | 2.7.8.25 | MetaCyc_GHUL_436_MONOMER | -
MNXR24139_i | an AP(apurinic or apyrimidinic) site created by glycosylic bond cleavage <-> a damaged DNA (purine or pyrimidine) | intracellular | 3.2.2.23 | MetaCyc_GHUL_468_MONOMER | -
MNXR24216_i | 3-methyladenine + a DNA containing a purinic site <-> a DNA with alkylated adenine + H2O | intracellular | 3.2.2.20 | MetaCyc_GHUL_163_MONOMER | -
MNXR63918_i | H2O + 3-trans,5-cis-tetradecadienoyl-CoA <-> H(+) + CoA + 3-trans,5-cis-tetradecadienoate | intracellular | 3.1.2.- | - | -
MNXR63856_i | sn-glycerol 1-phosphate(2-) + a diacylglycerol prolipoprotein <-> a prolipoprotein + sn-glycerol 3-phosphate(2-) | intracellular | - | MetaCyc_GHUL_670_MONOMER | -
MNXR19655_i | DNA combined with exogenous DNA to form a recombinational junction <-> resolution of recombinational junction formation of two intact strands | intracellular | 3.1.22.4 | MetaCyc_GHUL_951_MONOMER or MetaCyc_GHUL_1589_MONOMER | -
MNXR63919_i | 3-trans,5-cis-tetradecadienoyl-CoA <-> 2-trans,5-cis-tetradecadienoyl-CoA | intracellular | - | - | -
MNXR24269_i | H2O + 2-trans,5-cis-tetradecadienoyl-CoA <-> 3-hydroxy-5-cis-tetradecenoyl-CoA | intracellular | - | MetaCyc_GHUL_582_MONOMER or MetaCyc_GHUL_1533_MONOMER | -
MNXR19906_i | cleaved repressor LexA <-> repressor LexA | intracellular | 3.4.21.88 | MetaCyc_GHUL_1066_MONOMER | -
MNXR64194_i | a prenyl-P-P-GlcNAc-ManNAc-P-Gro-(P-Gro)m-(Glc)n + UDP <-> a prenyl-P-P-GlcNAc-ManNAc-P-Gro-(P-Gro)n + UDP-D-glucose(2-) | intracellular | 2.4.1.52 | - | -
MNXR24798_i | a prenyl-P-P-GlcNAc-ManNAc-P-Gro-(P-Gro)n + CDP-glycerol(2-) <-> a prenyl-P-P-GlcNAc-ManNAc-P-Gro-(P-Gro)n + CMP | intracellular | 2.7.8.12 | - | -
MNXR63367_i | a glucosylated glycogenin + UDP <-> a glucosylated glycogenin + UDP-D-glucose(2-) | intracellular | 2.4.1.11 | MetaCyc_GHUL_428_MONOMER | -
MNXR61953_i | H(+) + D-galactonate <-> D-glucono-1,4-lactone + H2O | intracellular | 3.1.1.25 | MetaCyc_GHUL_2049_MONOMER | -
MNXR64193_i | H(+) + 6-O-(1-glycerylphosphonato)-N-acetyl-beta-D-mannosaminyl-(1->4)-N-acetyl-beta-D-glucosaminyl undecaprenyl diphosphate + CMP <-> N-acetyl-beta-D-mannosaminyl-(1->4)-N-acetyl-D-glucosaminyl undecaprenyl diphosphate + CDP-glycerol(2-) | intracellular | 2.7.8.- | - | -
MNXR17460_i | H(+) + L-galactonate <-> L-galactono-1,4-lactone + H2O | intracellular | - | MetaCyc_GHUL_2049_MONOMER | -
MNXR63859_i | double-stranded DNA <-> a 5'-phosphooligonucleotide | intracellular | 3.1.11.5 | MetaCyc_GHUL_1387_MONOMER or MetaCyc_GHUL_1525_MONOMER | -
MNXR63871_i | ADP + single-stranded DNA + phosphate <-> a supercoiled duplex DNA + ATP | intracellular | - | MetaCyc_GHUL_48_MONOMER or MetaCyc_GHUL_485_MONOMER or MetaCyc_GHUL_651_MONOMER | -
MNXR24206_i | an insertion sequence element IS30 <-> an insertion sequence IS30 with integrated transposon | intracellular | 2.7.7.- | MetaCyc_GHUL_156_MONOMER or MetaCyc_GHUL_783_MONOMER or MetaCyc_GHUL_789_MONOMER or MetaCyc_GHUL_1102_MONOMER or MetaCyc_GHUL_1213_MONOMER or MetaCyc_GHUL_1421_MONOMER or MetaCyc_GHUL_1729_MONOMER or MetaCyc_GHUL_2096_MONOMER | -
MNXR20822_i | a (R)-3-hydroxycerotoyl-[acp] <-> a trans-hexacos-2-enoyl-[acp] + H2O | intracellular | 2.3.1.- | - | -
Phosphoprotein phosphohydrolase | H2O + a phosphoprotein <-> protein polypeptide chain + phosphate | intracellular | 3.1.3.16 | MetaCyc_GHUL_330_MONOMER | -
MNXR24189_i | H(+) + heptosyl-Kdo2-lipid IVA + ADP <-> (KDO)2-lipid IVA + ADP-L-glycero-beta-D-manno-heptose | intracellular | - | MetaCyc_GHUL_1717_MONOMER | -
MNXR37953_i | 2 H(+) + ADP-L-glycero-beta-D-manno-heptose + Kdo2-lipid A(6-) <-> ADP + heptosyl-Kdo2-lipid A | intracellular | 2.4.-.- | MetaCyc_GHUL_1717_MONOMER | -
Nucleoside-2',3'-cyclic-phosphate 3'-nucleotidohydrolase | H2O + a nucleoside 2',3'-cyclic phosphate <-> H(+) + nucleoside 3'-phosphate | intracellular | 3.1.4.16 | MetaCyc_GHUL_378_MONOMER | -
BIOMASS_REACTION | glycine + L-tyrosine zwitterion + L-aspartate(1-) + L-lysinium(1+) + L-threonine zwitterion + L-isoleucine zwitterion + L-leucine zwitterion + L-valine zwitterion + L-argininium(1+) + L-asparagine zwitterion + glutamate(1-) + L-glutamine zwitterion + L-proline + L-histidine zwitterion + L-alanine zwitterion + L-serine + L-cysteine zwitterion + L-methionine zwitterion + L-phenylalanine + L-tryptophan zwitterion + AMP + GMP(3-) + CMP + UMP(2-) + dAMP + dGMP(2-) + dCMP(2-) + dTMP + glycogen + ATP -> ADP + phosphate + biomass | biomass | - | - | -
MNXR62024_i | H(+) + isobutyryl-CoA + FAD <-> H(+) + FADH2 + methylacrylyl-CoA | intracellular | 1.3.8.- | MetaCyc_GHUL_1638_MONOMER | -
MNXR20651_i | ATP + long chain polyphosphate <-> long chain polyphosphate + ADP | intracellular | 2.7.4.1 | MetaCyc_GHUL_1931_MONOMER | -